One subsystem of 55565.562 (emmamglass/ProbioticsAndWomensHealth), a genome-scale metabolic model of Actinomyces graevenitzii: 11 reactions and 9 genes.
The model file names no subsystems; reactions are grouped by the subsystem or pathway that their identifiers have in BiGG, VMH, KEGG or MetaCyc, so a group may be only a fragment of its pathway.
Identifiers like rha:RHA1_ro06665 are KEGG genes, often of other species, which seem to stand in for this genome's matching genes.

1. Aminodeoxychorismate Synthase, EC 2.6.1.85
   Chorismate + L-Glutamine ⇌ ADC + L-Glutamate  (cytosol)
   Genes: rha:RHA1_ro06665 or arl:AFL94_13050

2. 7,8-dihydrofolate synthetase, EC 6.3.2.12, 6.3.2.17
   ATP + L-Glutamate + Dihydropteroate → ADP + Phosphate + H+ + Dihydrofolate  (cytosol)
   Genes: ahw:NCTC11636_00819

3. Gtp 8,9-Hydrolase, EC 3.5.4.16
   H2O + GTP → Formamidopyrimidine nucleoside triphosphate + H+  (cytosol)
   Genes: fva:FV113G1_34140 or aos:AXE84_02725

4. Formamidopyrimidine Nucleoside Triphosphate Amidohydrolase, EC 3.5.4.16
   H2O + Formamidopyrimidine nucleoside triphosphate ⇌ Formate + 2,5-Diaminopyrimidine nucleoside triphosphate + H+  (cytosol)
   Genes: fva:FV113G1_34140 or aos:AXE84_02725

5. 2,5-Diaminopyrimidine Nucleoside Triphosphate Mutase, EC 3.5.4.16
   2,5-Diaminopyrimidine nucleoside triphosphate ⇌ 2,5-Diamino-6-(5'-triphosphoryl-3',4'-trihydroxy-2'-oxopentyl)- amino-4-oxopyrimidine  (cytosol)
   Genes: fva:FV113G1_34140 or aos:AXE84_02725

6. 2-Amino-4-Hydroxy-6-(Erythro-1,2,3-Trihydroxypropyl) Dihydropteridine Triphosphate Hydrolase, EC 3.5.4.16
   2,5-Diamino-6-(5'-triphosphoryl-3',4'-trihydroxy-2'-oxopentyl)- amino-4-oxopyrimidine → 7,8-Dihydroneopterin 3'-triphosphate + H2O  (cytosol)
   Genes: fva:FV113G1_34140 or aos:AXE84_02725

7. Molybdenum Cofactor Biosynthesis Protein 1, EC 4.1.99.18
   H2O + GTP → 8-amino-2,12,12-trihydroxy-4,4a,5a,6,9,10,11,11a,12,12a-decahydro-[1,3,2]dioxaphosphinino[4',5':5,6]pyrano[3,2-g]pteridine 2-oxide + PPi + H+  (cytosol)
   Genes: aos:AXE84_08220 or mtuh:I917_06110

8. Dihydroneopterin Aldolase, EC 4.1.2.25
   Dihydroneopterin ⇌ Glycolaldehyde + 6-hydroxymethyl dihydropterin  (cytosol)
   Genes: asla:NCTC11923_01005

9. 2-Amino-4-hydroxy-6-hydroxymethyl-7,8-dihydropteridine:4-, EC 2.5.1.15
   6-hydroxymethyl dihydropterin + ABEE ⇌ H2O + Dihydropteroate  (cytosol)
   Genes: avc:NCTC10951_02792

10. 2-amino-4-hydroxy-6-hydroxymethyldihydropteridine diphosphokinase, EC 2.7.6.3
   ATP + 6-hydroxymethyl dihydropterin ⇌ AMP + 2 H+ + 2-Amino-4-hydroxy-6-hydroxymethyl-7-8-dihydropteridinediphosphate  (cytosol)
   Genes: asla:NCTC11923_01005

11. (2-amino-4-hydroxy-7,8-dihydropteridin-6-yl)methyl-diphosphate:4-aminobenzoate 2-amino-4-hydroxydihydropteridine-6-methenyltransferase, EC 2.5.1.15
   ABEE + 2-Amino-4-hydroxy-6-hydroxymethyl-7-8-dihydropteridinediphosphate → Dihydropteroate + PPi  (cytosol)
   Genes: avc:NCTC10951_02792

Genes: rha:RHA1_ro06665, arl:AFL94_13050, fva:FV113G1_34140, aos:AXE84_02725, avc:NCTC10951_02792, ahw:NCTC11636_00819, aos:AXE84_08220, mtuh:I917_06110, asla:NCTC11923_01005

Subsystem: Folate biosynthesis